Pathway: Biosynthesis of nucleotide sugars - Ferrigenium kumadai
KEGG pathway fku01250
Organism: Ferrigenium kumadai (Prokaryotes > Bacteria > Betaproteobacteria > Ferrigenium)
Genes are placed on KEGG's reference pathway by orthology. The organism may not use every step.
Class: Pathway map

## UDP-MurNAc biosynthesis, Fru-6P => UDP-MurNAc (module M00995, complete in this genome)
(1) D-Fructose 6-phosphate => D-Glucosamine 6-phosphate. L-Glutamine + D-Fructose 6-phosphate <=> L-Glutamate + D-Glucosamine 6-phosphate (R00768, EC 2.6.1.16). Catalysed by glutamine---fructose-6-phosphate transaminase (isomerizing): glmS (FGKAn22_24110).
(2) D-Glucosamine 6-phosphate => alpha-D-Glucosamine 1-phosphate. alpha-D-Glucosamine 1-phosphate <=> D-Glucosamine 6-phosphate (R02060, EC 5.4.2.10). Catalysed by phosphoglucosamine mutase: glmM (FGKAn22_05340).
(3) alpha-D-Glucosamine 1-phosphate => N-Acetyl-alpha-D-glucosamine 1-phosphate. Acetyl-CoA + alpha-D-Glucosamine 1-phosphate <=> CoA + N-Acetyl-alpha-D-glucosamine 1-phosphate (R05332, EC 2.3.1.157). Catalysed by bifunctional UDP-N-acetylglucosamine pyrophosphorylase / glucosamine-1-phosphate N-acetyltransferase: glmU (FGKAn22_24120).
(4) N-Acetyl-alpha-D-glucosamine 1-phosphate => UDP-N-acetyl-alpha-D-glucosamine. UTP + N-Acetyl-alpha-D-glucosamine 1-phosphate <=> Diphosphate + UDP-N-acetyl-alpha-D-glucosamine (R00416, EC 2.7.7.23). Catalysed by bifunctional UDP-N-acetylglucosamine pyrophosphorylase / glucosamine-1-phosphate N-acetyltransferase: glmU.
(5) UDP-N-acetyl-alpha-D-glucosamine => UDP-N-acetyl-3-(1-carboxyvinyl)-D-glucosamine. Phosphoenolpyruvate + UDP-N-acetyl-alpha-D-glucosamine <=> UDP-N-acetyl-3-(1-carboxyvinyl)-D-glucosamine + Orthophosphate (R00660, EC 2.5.1.7). Catalysed by UDP-N-acetylglucosamine 1-carboxyvinyltransferase: murA (FGKAn22_18790).
(6) UDP-N-acetyl-3-(1-carboxyvinyl)-D-glucosamine => UDP-N-acetylmuramate. UDP-N-acetylmuramate + NAD+ <=> UDP-N-acetyl-3-(1-carboxyvinyl)-D-glucosamine + NADH + H+ (R03191, EC 1.3.1.98). Catalysed by UDP-N-acetylmuramate dehydrogenase: murB (FGKAn22_21660). Alternatively: UDP-N-acetylmuramate + NADP+ <=> UDP-N-acetyl-3-(1-carboxyvinyl)-D-glucosamine + NADPH + H+ (R03192, EC 1.3.1.98). Catalysed by UDP-N-acetylmuramate dehydrogenase: murB.

## ADP-LDmanHep biosynthesis, sedoheptulose-7P => ADP-LDmanHep (module M00064, complete in this genome)
(1) Sedoheptulose 7-phosphate <=> D-glycero-beta-D-manno-Heptose 7-phosphate (R05645, EC 5.3.1.28). Catalysed by D-sedoheptulose 7-phosphate isomerase: gmhA (FGKAn22_23970).
(2) D-glycero-beta-D-manno-Heptose 7-phosphate => D-glycero-beta-D-manno-Heptose 1,7-bisphosphate. ATP + D-glycero-beta-D-manno-Heptose 7-phosphate <=> ADP + D-glycero-beta-D-manno-Heptose 1,7-bisphosphate (R05646, EC 2.7.1.167). Catalysed by D-glycero-beta-D-manno-heptose-7-phosphate kinase: waaE (FGKAn22_09600).
(3) D-glycero-beta-D-manno-Heptose 1,7-bisphosphate => D-glycero-beta-D-manno-Heptose 1-phosphate. D-glycero-beta-D-manno-Heptose 1,7-bisphosphate + H2O <=> D-glycero-beta-D-manno-Heptose 1-phosphate + Orthophosphate (R05647, EC 3.1.3.82). Catalysed by D-glycero-D-manno-heptose 1,7-bisphosphate phosphatase: FGKAn22_19720.
(4) D-glycero-beta-D-manno-Heptose 1-phosphate => ADP-D-glycero-beta-D-manno-heptose. ATP + D-glycero-beta-D-manno-Heptose 1-phosphate <=> Diphosphate + ADP-D-glycero-beta-D-manno-heptose (R05644, EC 2.7.7.70). Catalysed by D-glycero-beta-D-manno-heptose 1-phosphate adenylyltransferase: FGKAn22_23990.
(5) ADP-D-glycero-beta-D-manno-heptose <=> ADP-L-glycero-beta-D-manno-heptose (R05176, EC 5.1.3.20). Catalysed by ADP-L-glycero-D-manno-heptose 6-epimerase: hldD (FGKAn22_09610).

## CMP-KDO biosynthesis, ribulose-5P => CMP-KDO (module M00063, complete in this genome)
(1) D-Ribulose 5-phosphate => D-Arabinose 5-phosphate. D-Arabinose 5-phosphate <=> D-Ribulose 5-phosphate (R01530, EC 5.3.1.13). Catalysed by arabinose-5-phosphate isomerase: FGKAn22_04180.
(2) D-Arabinose 5-phosphate => 3-Deoxy-D-manno-octulosonate 8-phosphate. 3-Deoxy-D-manno-octulosonate 8-phosphate + Orthophosphate <=> Phosphoenolpyruvate + D-Arabinose 5-phosphate + H2O (R03254, EC 2.5.1.55). Catalysed by 2-dehydro-3-deoxyphosphooctonate aldolase (KDO 8-P synthase): kdsA (FGKAn22_09270).
(3) 3-Deoxy-D-manno-octulosonate 8-phosphate => 3-Deoxy-D-manno-octulosonate. 3-Deoxy-D-manno-octulosonate 8-phosphate + H2O <=> 3-Deoxy-D-manno-octulosonate + Orthophosphate (R03350, EC 3.1.3.45). Catalysed by 3-deoxy-D-manno-octulosonate 8-phosphate phosphatase (KDO 8-P phosphatase): FGKAn22_04170.
(4) 3-Deoxy-D-manno-octulosonate => CMP-3-deoxy-D-manno-octulosonate. CTP + 3-Deoxy-D-manno-octulosonate <=> Diphosphate + CMP-3-deoxy-D-manno-octulosonate (R03351, EC 2.7.7.38). Catalysed by 3-deoxy-manno-octulosonate cytidylyltransferase (CMP-KDO synthetase): kdsB (FGKAn22_09450).

## dTDP-L-Rha biosynthesis, Glc-1P => dTDP-L-Rha (module M00793, complete in this genome)
(1) D-Glucose 1-phosphate => dTDP-glucose. dTTP + D-Glucose 1-phosphate <=> Diphosphate + dTDP-glucose (R02328, EC 2.7.7.24). Catalysed by glucose-1-phosphate thymidylyltransferase: rfbA (FGKAn22_23600).
(2) dTDP-glucose => dTDP-4-oxo-6-deoxy-D-glucose. dTDP-glucose <=> dTDP-4-oxo-6-deoxy-D-glucose + H2O (R06513, EC 4.2.1.46). Catalysed by dTDP-glucose 4,6-dehydratase: rfbB-1 (FGKAn22_23610).
(3) dTDP-4-oxo-6-deoxy-D-glucose <=> dTDP-4-dehydro-beta-L-rhamnose (R06514, EC 5.1.3.13). Catalysed by dTDP-4-dehydrorhamnose 3,5-epimerase: rmlC (FGKAn22_23590).
(4) dTDP-4-dehydro-beta-L-rhamnose => dTDP-L-rhamnose. dTDP-L-rhamnose + NADP+ <=> dTDP-4-dehydro-beta-L-rhamnose + NADPH + H+ (R02777, EC 1.1.1.133). Catalysed by dTDP-4-dehydrorhamnose reductase: rfbD (FGKAn22_23580).

## UDP-MurNAc biosynthesis, anhMurNAc => UDP-MurNAc (module M00996, complete in this genome)
(1) 1,6-Anhydro-N-acetyl-beta-muramate => N-Acetylmuramic acid 6-phosphate. ATP + 1,6-Anhydro-N-acetyl-beta-muramate + H2O <=> ADP + N-Acetylmuramic acid 6-phosphate (R12755, EC 2.7.1.170). Catalysed by anhydro-N-acetylmuramic acid kinase: anmK (FGKAn22_20010).
(2) N-Acetylmuramic acid 6-phosphate => N-Acetylmuramate. N-Acetylmuramic acid 6-phosphate + H2O <=> N-Acetylmuramate + Orthophosphate (R11785, EC 3.1.3.105). Catalysed by N-acetyl-D-muramate 6-phosphate phosphatase: FGKAn22_08910.
(3) N-Acetylmuramate => N-Acetylmuramic acid alpha-1-phosphate. N-Acetylmuramate + ATP <=> N-Acetylmuramic acid alpha-1-phosphate + ADP (R11024, EC 2.7.1.221). Catalysed by N-acetylmuramate 1-kinase: FGKAn22_01030.
(4) N-Acetylmuramic acid alpha-1-phosphate => UDP-N-acetylmuramate. N-Acetylmuramic acid alpha-1-phosphate + UTP <=> UDP-N-acetylmuramate + Diphosphate (R11025, EC 2.7.7.99). Catalysed by N-acetyl-alpha-D-muramate 1-phosphate uridylyltransferase: FGKAn22_01020.

## UDP-Glc biosynthesis, Glc => UDP-Glc (module M00549, complete in this genome)
(1) alpha-D-Glucose => alpha-D-Glucose 6-phosphate. ATP + alpha-D-Glucose <=> ADP + alpha-D-Glucose 6-phosphate (R01786, EC 2.7.1.2). Catalysed by glucokinase: glk (FGKAn22_12700).
(2) alpha-D-Glucose 6-phosphate => D-Glucose 1-phosphate. D-Glucose 1-phosphate <=> alpha-D-Glucose 6-phosphate (R00959, EC 5.4.2.2). Catalysed by phosphoglucomutase: pgm_2 (FGKAn22_22530); phosphomannomutase / phosphoglucomutase: pgm_1 (FGKAn22_08580).
(3) D-Glucose 1-phosphate => UDP-glucose. UTP + D-Glucose 1-phosphate <=> Diphosphate + UDP-glucose (R00289, EC 2.7.7.9). Catalysed by UTP--glucose-1-phosphate uridylyltransferase: galU (FGKAn22_09940).

## UDP-ManNAcA biosynthesis, UDP-GlcNAc => UDP-ManNAcA (module M01014, complete in this genome)
(1) UDP-N-acetyl-alpha-D-glucosamine <=> UDP-N-acetyl-D-mannosamine (R00420, EC 5.1.3.14). Catalysed by UDP-N-acetylglucosamine 2-epimerase (non-hydrolysing): FGKAn22_23300.
(2) UDP-N-acetyl-D-mannosamine => UDP-N-acetyl-D-mannosaminouronate. UDP-N-acetyl-D-mannosamine + 2 NAD+ + H2O <=> UDP-N-acetyl-D-mannosaminouronate + 2 NADH + 2 H+ (R03317, EC 1.1.1.336). Catalysed by UDP-N-acetyl-D-mannosaminuronic acid dehydrogenase: wecC (FGKAn22_23280).

## CDP-Abe biosynthesis, Glc-1P => CDP-Abe (module M01030, partly present)
(1) D-Glucose 1-phosphate => CDP-glucose. CTP + D-Glucose 1-phosphate <=> Diphosphate + CDP-glucose (R00956, EC 2.7.7.33). Catalysed by glucose-1-phosphate cytidylyltransferase: FGKAn22_23410.
(2) CDP-glucose => CDP-4-dehydro-6-deoxy-D-glucose. CDP-glucose <=> CDP-4-dehydro-6-deoxy-D-glucose + H2O (R02426, EC 4.2.1.45). Catalysed by CDP-glucose 4,6-dehydratase: rfbG (FGKAn22_23400).
(3) CDP-4-dehydro-6-deoxy-D-glucose => CDP-4-dehydro-3,6-dideoxy-D-glucose. CDP-4-dehydro-3,6-dideoxy-D-glucose + NAD+ + H2O <=> CDP-4-dehydro-6-deoxy-D-glucose + NADH + H+ (R03391, EC 1.17.1.1). Catalysed by CDP-4-dehydro-6-deoxyglucose reductase, E3: FGKAn22_02960. Alternatively: CDP-4-dehydro-3,6-dideoxy-D-glucose + NADP+ + H2O <=> CDP-4-dehydro-6-deoxy-D-glucose + NADPH + H+ (R03392, EC 1.17.1.1). Catalysed by CDP-4-dehydro-6-deoxyglucose reductase, E3: FGKAn22_02960.
(4) CDP-4-dehydro-3,6-dideoxy-D-glucose => CDP-abequose. Reaction R08711. No gene is listed for this step.

## GDP-DDmanHep biosynthesis, sedoheptulose-7P => GDP-DDmanHep (module M01028, partly present)
(1) Sedoheptulose 7-phosphate <=> D-glycero-alpha-D-manno-Heptose 7-phosphate (R09769, EC 5.3.1.28). Catalysed by D-sedoheptulose 7-phosphate isomerase: gmhA.
(2) D-glycero-alpha-D-manno-Heptose 7-phosphate => D-glycero-alpha-D-manno-Heptose 1,7-bisphosphate. Reaction R09770. No gene is listed for this step.
(3) D-glycero-alpha-D-manno-Heptose 1,7-bisphosphate => D-glycero-alpha-D-manno-Heptose 1-phosphate. D-glycero-alpha-D-manno-Heptose 1,7-bisphosphate + H2O <=> D-glycero-alpha-D-manno-Heptose 1-phosphate + Orthophosphate (R09771, EC 3.1.3.83). Catalysed by D-glycero-D-manno-heptose 1,7-bisphosphate phosphatase: FGKAn22_19720.
(4) D-glycero-alpha-D-manno-Heptose 1-phosphate => GDP-D-glycero-alpha-D-manno-heptose. Reaction R09772. No gene is listed for this step.

## UDP-GalNAcA biosynthesis, UDP-GlcNAc => UDP-GalNAcA (module M01036, partly present)
(1) UDP-N-acetyl-alpha-D-glucosamine => UDP-N-acetyl-2-amino-2-deoxy-D-glucuronate. UDP-N-acetyl-alpha-D-glucosamine + 2 NAD+ + H2O <=> UDP-N-acetyl-2-amino-2-deoxy-D-glucuronate + 2 NADH + 2 H+ (R00421, EC 1.1.1.136). Catalysed by UDP-N-acetyl-D-glucosamine/UDP-N-acetyl-D-galactosamine dehydrogenase: capL (FGKAn22_23650).
(2) UDP-N-acetyl-2-amino-2-deoxy-D-glucuronate <=> UDP-N-acetyl-D-galactosaminuronic acid. Reaction R08706. No gene is listed for this step.
(3) From the substrate of step 1: UDP-N-acetyl-alpha-D-glucosamine <=> UDP-N-acetyl-D-galactosamine. Reaction R00418. No gene is listed for this step.
(4) UDP-N-acetyl-D-galactosamine => UDP-N-acetyl-D-galactosaminuronic acid. UDP-N-acetyl-D-galactosamine + 2 NAD+ + H2O <=> UDP-N-acetyl-D-galactosaminuronic acid + 2 NADH + 2 H+ (R06894, EC 1.1.1.-). Catalysed by UDP-N-acetyl-D-glucosamine/UDP-N-acetyl-D-galactosamine dehydrogenase: capL.

## UDP-QuiNAc biosynthesis, UDP-GlcNAc => UDP-QuiNAc (module M01009, partly present)
(1) UDP-N-acetyl-alpha-D-glucosamine => UDP-2-acetamido-4-dehydro-2,6-dideoxyglucose. Reaction R10266. No gene is listed for this step.
(2) UDP-2-acetamido-4-dehydro-2,6-dideoxyglucose => UDP-2-acetamido-2,6-dideoxy-alpha-D-glucose. UDP-2-acetamido-4-dehydro-2,6-dideoxyglucose + NADPH + H+ <=> UDP-2-acetamido-2,6-dideoxy-alpha-D-glucose + NADP+ (R12556, EC 1.1.1.426). Catalysed by UDP-N-acetyl-alpha-D-quinovosamine dehydrogenase: FGKAn22_23250. Alternatively: UDP-2-acetamido-4-dehydro-2,6-dideoxyglucose + NADH + H+ <=> UDP-2-acetamido-2,6-dideoxy-alpha-D-glucose + NAD+ (R12760, EC 1.1.1.426). Catalysed by UDP-N-acetyl-alpha-D-quinovosamine dehydrogenase: FGKAn22_23250.

## Further reactions
- UDP-N-acetyl-alpha-D-glucosamine => UDP-2-acetamido-2,6-dideoxy-beta-L-arabino-hexos-4-ulose. UDP-N-acetyl-alpha-D-glucosamine <=> UDP-2-acetamido-2,6-dideoxy-beta-L-arabino-hexos-4-ulose + H2O (R09697, EC 4.2.1.115). Catalysed by UDP-N-acetylglucosamine 4,6-dehydratase: rkpL (FGKAn22_23550).
- UDP-2,4-bis(acetamido)-2,4,6-trideoxy-beta-L-altropyranose => 2,4-Bis(acetamido)-2,4,6-trideoxy-beta-L-altropyranose. UDP-2,4-bis(acetamido)-2,4,6-trideoxy-beta-L-altropyranose + H2O <=> 2,4-Bis(acetamido)-2,4,6-trideoxy-beta-L-altropyranose + UDP (R09834, EC 3.6.1.57). Catalysed by UDP-2,4-diacetamido-2,4,6-trideoxy-beta-L-altropyranose hydrolase: rkpO (FGKAn22_23480).
- D-Mannose 6-phosphate <=> D-Mannose 1-phosphate (R01818, EC 5.4.2.8). Catalysed by phosphomannomutase / phosphoglucomutase: pgm_1.
- UDP-glucose => UDP-glucuronate. UDP-glucose + H2O + 2 NAD+ <=> UDP-glucuronate + 2 NADH + 2 H+ (R00286, EC 1.1.1.22). Catalysed by UDPglucose 6-dehydrogenase: FGKAn22_09160.
- UDP-glucose <=> UDP-alpha-D-galactose (R00291, EC 5.1.3.2). Catalysed by UDP-glucose 4-epimerase: FGKAn22_17230.
- D-Glucose 1-phosphate => ADP-glucose. ATP + D-Glucose 1-phosphate <=> Diphosphate + ADP-glucose (R00948, EC 2.7.7.27). Catalysed by glucose-1-phosphate adenylyltransferase: glgC (FGKAn22_12600).
- alpha-D-Glucose 6-phosphate <=> D-Fructose 6-phosphate (R13199, EC 5.3.1.9). Catalysed by glucose-6-phosphate isomerase: pgi (FGKAn22_12620).
- N-Acetyl-D-glucosamine => N-Acetyl-alpha-D-glucosamine 1-phosphate. N-Acetyl-D-glucosamine + ATP <=> N-Acetyl-alpha-D-glucosamine 1-phosphate + ADP (R08968, EC 2.7.1.162, 2.7.1.-). Catalysed by N-acetylmuramate 1-kinase: FGKAn22_01030.

## Modules complete in this genome
- CMP-KDO biosynthesis, ribulose-5P => CMP-KDO (M00063)
- ADP-LDmanHep biosynthesis, sedoheptulose-7P => ADP-LDmanHep (M00064)
- UDP-Glc biosynthesis, Glc => UDP-Glc (M00549)
- dTDP-L-Rha biosynthesis, Glc-1P => dTDP-L-Rha (M00793)
- UDP-GlcNAc biosynthesis, prokaryotes, Fru-6P => UDP-GlcNAc (M00909)
- UDP-MurNAc biosynthesis, Fru-6P => UDP-MurNAc (M00995)
- UDP-ManNAcA biosynthesis, UDP-GlcNAc => UDP-ManNAcA (M01014)
- UDP-MurNAc biosynthesis, anhMurNAc => UDP-MurNAc (M00996)
